# De Novo Triacylglycerol Biosynthesis TG(18:0/18:4(6Z,9Z,12Z,15Z)/22:4(7Z,10Z,13Z,16Z)) (SMP0065938, PW066948)

Organism: Mus musculus
Category: Metabolic

## Description
A triglyceride (TG, triacylglycerol, TAG, or triacylglyceride) is an ester derived from glycerol and three fatty acids. Triglycerides are the main constituents of body fat in humans and other animals, as well as vegetable fat. They are also present in the blood to enable the bidirectional transference of adipose fat and blood glucose from the liver, and are a major component of human skin oils (Wikipedia). De novo biosynthesis of triglycerides is also known as the phosphatidic acid pathway, and it is mainly associated with the liver and adipose tissue. All membrane-localized enzymes are coloured dark green in the image. First, dihydroxyacetone phosphate (or glycerone phosphate) from glycolysis is used by the cytosolic enzyme glycerol-3-phosphate dehydrogenase [NAD(+)] to synthesize sn-glycerol 3-phosphate. Second, the mitochondrial outer membrane enzyme glycerol-3-phosphate acyltransferase esterifies an acyl-group to the sn-1 position of sn-glycerol 3-phosphate to form 1-acyl-sn-glycerol 3-phosphate (lysophosphatidic acid or LPA). The next three steps are localized to the endoplasmic reticulum membrane. The enzyme 1-acyl-sn-glycerol-3-phosphate acyltransferase converts LPA into phosphatidic acid (1,2-diacyl-sn-glycerol 3-phosphate) by esterifying an acyl-group to the sn-2 position of the glycerol backbone. Next, magnesium-dependent phosphatidate phosphatase catalyzes the conversion of phosphatidic acid into diacylglycerol. Last, the enzyme diacylglycerol O-acyltransferase synthesizes triacylglycerol from diacylglycerol and a fatty acyl-CoA.

## Proteins
Diacylglycerol O-acyltransferase 1 (Dgat1, Q9Z2A7); Glycerol-3-phosphate acyltransferase 1, mitochondrial (Gpam, Q61586); Phosphatidate phosphatase LPIN1 (Lpin1, Q91ZP3); 1-acyl-sn-glycerol-3-phosphate acyltransferase beta (Agpat2, Q8K3K7); Glycerol-3-phosphate dehydrogenase [NAD(+)], cytoplasmic (Gpd1, P13707)

## Metabolites
Adrenoyl-CoA; Coenzyme A; DG(18:0/18:4(6Z,9Z,12Z,15Z)/0:0); Dihydroxyacetone phosphate; Glycerol 3-phosphate; Hydrogen Ion; LPA(18:0/0:0); NAD; NADH; PA(18:0/18:4(6Z,9Z,12Z,15Z)); Phosphate; Stearidonoyl-CoA; Stearoyl-CoA; TG(18:0/18:4(6Z,9Z,12Z,15Z)/22:4(7Z,10Z,13Z,16Z)); Water

## Reactions and transport
1. NADH + Dihydroxyacetone phosphate + Hydrogen Ion => NAD + Glycerol 3-phosphate; catalyst: Glycerol-3-phosphate dehydrogenase [NAD(+)], cytoplasmic (Gpd1)
2. Stearoyl-CoA + Glycerol 3-phosphate => Coenzyme A + LPA(18:0/0:0); catalyst: Glycerol-3-phosphate acyltransferase 1, mitochondrial (Gpam)
3. Transport: LPA(18:0/0:0) [Mitochondrial Outer Membrane] => LPA(18:0/0:0) [Endoplasmic Reticulum Membrane]
4. LPA(18:0/0:0) + Stearidonoyl-CoA => Coenzyme A + PA(18:0/18:4(6Z,9Z,12Z,15Z)); catalyst: 1-acyl-sn-glycerol-3-phosphate acyltransferase beta (Agpat2)
5. Water + PA(18:0/18:4(6Z,9Z,12Z,15Z)) => DG(18:0/18:4(6Z,9Z,12Z,15Z)/0:0) + Phosphate; catalyst: Phosphatidate phosphatase LPIN1 (Lpin1)
6. DG(18:0/18:4(6Z,9Z,12Z,15Z)/0:0) + Adrenoyl-CoA => Coenzyme A + TG(18:0/18:4(6Z,9Z,12Z,15Z)/22:4(7Z,10Z,13Z,16Z)); catalyst: Diacylglycerol O-acyltransferase 1 (Dgat1)

## Linked pathways
Glycolysis via Dihydroxyacetone phosphate